A KEGG organism pathway
Organism: Brucella abortus BER (Prokaryotes > Bacteria > Alphaproteobacteria > Brucella)
The steps and any description are KEGG's general ones. This genome's genes are matched to them by orthology.

Reactions:
  Palmitoyl-CoA => Hexadecanoic acid. Palmitoyl-CoA + H2O <=> CoA + Hexadecanoic acid (R01274, EC 3.1.2.2, 3.1.2.20, 3.1.2.-). Catalysed by acyl-CoA thioesterase I: DK51_1365; acyl-CoA thioesterase II: tesB (DK51_1717); acyl-CoA thioesterase: DK51_2071.

Name of this pathway: Biosynthesis of unsaturated fatty acids - Brucella abortus BER
KEGG pathway babs01040
Class: Metabolism > Lipid metabolism
